EMBL GEMs Enterococcus saccharolyticus subsp saccharolyticus ATCC 43076: Transport, Outer Membrane Porin
Organism: Enterococcus saccharolyticus subsp saccharolyticus ATCC 43076
31 reactions and 1 gene.
The model file names no subsystems; reactions are grouped by the subsystem or pathway that their identifiers have in BiGG, VMH, KEGG or MetaCyc, so a group may be only a fragment of its pathway.

1. 23cAMP transport via diffusion (extracellular to periplasm) (23CAMPtex)
   2',3'-Cyclic AMP [extracellular space] <-> 2',3'-Cyclic AMP [periplasm]

2. 23cCMP transport via diffusion (extracellular to periplasm) (23CCMPtex)
   2',3'-Cyclic CMP [extracellular space] <-> 2',3'-Cyclic CMP [periplasm]

3. 23cGMP transport via diffusion (extracellular to periplasm) (23CGMPtex)
   2',3'-Cyclic GMP [extracellular space] <-> 2',3'-Cyclic GMP [periplasm]

4. 23cUMP transport via diffusion (extracellular to periplasm) (23CUMPtex)
   2',3'-Cyclic UMP [extracellular space] <-> 2',3'-Cyclic UMP [periplasm]

5. LalaDgluMdap (tripeptide) transport via diffusion (extracellular to periplasm) (3PEPTtex)
   L-alanine-D-glutamate-meso-2,6-diaminoheptanedioate [extracellular space] <-> L-alanine-D-glutamate-meso-2,6-diaminoheptanedioate [periplasm]

6. Adenine transport via diffusion (extracellular to periplasm) (ADEtex)
   Adenine [extracellular space] <-> Adenine [periplasm]

7. D-alanyl-D-alanine (DalaDala) transport via diffusion (extracellular to periplasm) (ALAALAtex)
   D-Alanyl-D-alanine [extracellular space] <-> D-Alanyl-D-alanine [periplasm]

8. GlcNAc-anhMurNAc transport via diffusion (extracellular to periplasm) (ANHGMtex)
   N-Acetyl-D-glucosamine(anhydrous)N-Acetylmuramic acid [extracellular space] <-> N-Acetyl-D-glucosamine(anhydrous)N-Acetylmuramic acid [periplasm]

9. L-arabinose transport via diffusion (extracellular to periplasm) (ARBtex)
   L-Arabinose [extracellular space] <-> L-Arabinose [periplasm]

10. L-aspartate transport via diffusion (extracellular to periplasm) (ASPtex)
   L-Aspartate [extracellular space] <-> L-Aspartate [periplasm]

11. Cadmium (Cd+2) transport via diffusion (extracellular to periplasm) (CD2tex)
   Cadmium [extracellular space] <-> Cadmium [periplasm]

12. Cellobiose transport transport via diffusion extracellular to periplasm (CLBtex)
   Cellobiose [extracellular space] <-> Cellobiose [periplasm]
   Genes: WP_016175892.1

13. Cellobiose transport via permease (CLBtpp)
   Cellobiose [periplasm] -> Cellobiose [cytosol]

14. Chloride (Cl-1) transport via diffusion (extracellular to periplasm) (CLtex)
   Chloride [extracellular space] <-> Chloride [periplasm]

15. Copper (Cu+2) transport via diffusion (extracellular to periplasm) (CU2tex)
   Cu2+ [extracellular space] <-> Cu2+ [periplasm]

16. L-cysteine transport via diffusion (extracellular to periplasm) (CYStex)
   L-Cysteine [extracellular space] <-> L-Cysteine [periplasm]

17. Cytidine transport via diffusion (extracellular to periplasm) (CYTDtex)
   Cytidine [extracellular space] <-> Cytidine [periplasm]

18. D-Alanine transport via diffusion (extracellular to periplasm) (DALAtex)
   D-Alanine [extracellular space] <-> D-Alanine [periplasm]

19. D-arabinose transport via diffusion (extracellular to periplasm) (DARBtex)
   D Arabinose [extracellular space] <-> D Arabinose [periplasm]
   Genes: WP_016175892.1

20. Formaldehyde transport via diffusion (extracellular to periplasm) (FALDtex)
   Formaldehyde [extracellular space] <-> Formaldehyde [periplasm]

21. D-fructose transport via diffusion (extracellular to periplasm) (FRUtex)
   D-Fructose [extracellular space] <-> D-Fructose [periplasm]

22. Guanosine transport via diffusion (extracellular to periplasm) (GSNtex)
   Guanosine [extracellular space] <-> Guanosine [periplasm]

23. H2O transport via diffusion (extracellular to periplasm) (H2Otex)
   H2O [extracellular space] <-> H2O [periplasm]
   Genes: none (spontaneous)

24. Melibiose transport via diffusion (extracellular to periplasm) (MELIBtex)
   Melibiose [extracellular space] <-> Melibiose [periplasm]

25. Magnesium (Mg+2) transport via diffusion (extracellular to periplasm) (MG2tex)
   Magnesium [extracellular space] <-> Magnesium [periplasm]

26. S-methyl-L-methionine transport via diffusion (extracellular to periplasm) (MMETtex)
   S-Methyl-L-methionine [extracellular space] <-> S-Methyl-L-methionine [periplasm]

27. Ammonia transport via diffusion (extracellular to periplasm) (NH4tex)
   Ammonium [extracellular space] <-> Ammonium [periplasm]
   Genes: none (spontaneous)

28. Putrescine transport via diffusion (extracellular to periplasm) (PTRCtex)
   Putrescine [extracellular space] <-> Putrescine [periplasm]

29. Pyruvate transport via diffusion (extracellular to periplasm) (PYRtex)
   Pyruvate [extracellular space] <-> Pyruvate [periplasm]

30. Raffinose transport transport via diffusion extracellular to periplasm (RAFFtex)
   Raffinose [extracellular space] <-> Raffinose [periplasm]
   Genes: WP_016175892.1

31. Trehalose transport via diffusion (extracellular to periplasm) (TREtex)
   Trehalose [extracellular space] <-> Trehalose [periplasm]